Pantothenate and CoA biosynthesis in Gardnerella vaginalis
Subsystem of 2702.151 (emmamglass/bacterialvaginosis_interactions), a genome-scale metabolic model of Gardnerella vaginalis. It holds 9 reactions and 6 genes.
The model file names no subsystems; reactions are grouped by the subsystem or pathway that their identifiers have in BiGG, VMH, KEGG or MetaCyc, so a group may be only a fragment of its pathway.
Identifiers like gva:HMPREF0424_1063 are KEGG genes, often of other species, which seem to stand in for this genome's matching genes.

- Pantetheine + ATP ⇌ Phosphopantetheine + ADP + H+ in the cytosol. ATP:pantothenate 4'-phosphotransferase (EC 2.7.1.33, 2.7.1.34), encoded by gva:HMPREF0424_1063.
- ATP + Phosphopantetheine → Dephospho-CoA + PPi in the cytosol. Pantetheine-Phosphate Adenylyltransferase (EC 2.7.7.3), encoded by gva:HMPREF0424_0332.
- ATP + Dephospho-CoA → ADP + CoA + H+ in the cytosol. Dephospho-Coa Kinase (EC 2.7.1.24), encoded by gva:HMPREF0424_0605.
- N-Pantothenoylcysteine + ATP ⇌ (R)-4'-Phosphopantothenoyl-L-cysteine + ADP + H+ in the cytosol. ATP:pantothenate 4'-phosphotransferase (EC 2.7.1.33), encoded by gva:HMPREF0424_1063.
- Pantoate + NADP ⇌ 2-Dehydropantoate + NADPH + H+ in the cytosol. (R)-Pantoate:NADP+ 2-oxidoreductase (EC 1.1.1.169), encoded by gva:HMPREF0424_1333.
- apo-ACP + CoA ⇌ Adenosine 3-5-bisphosphate + ACP in the cytosol. CoA:apo-[acyl-carrier-protein] pantetheinephosphotransferase (EC 2.7.8.-, 2.7.8.7), encoded by gva:HMPREF0424_1194.
- 2 Pyruvate + H+ → ALCTT + CO2 in the cytosol. Acetolactate Synthase (EC 2.2.1.6), encoded by gva:HMPREF0424_1043.
- H2O + Pantetheine ⇌ PAN + Cysteamine in the cytosol. (R)-pantetheine amidohydrolase (EC 3.5.1.92), no gene assigned.
- PAN + ATP ⇌ 4-phosphopantothenate + ADP + H+ in the cytosol. ATP:pantothenate 4'-phosphotransferase (EC 2.7.1.33), encoded by gva:HMPREF0424_1063.

Genes: gva:HMPREF0424_1063, gva:HMPREF0424_0332, gva:HMPREF0424_1333, gva:HMPREF0424_0605, gva:HMPREF0424_1194, gva:HMPREF0424_1043